Bacterial chemotaxis - Cellulomonas sp. NTE-D12
KEGG pathway celn02030
Organism: Cellulomonas sp. NTE-D12 (Prokaryotes > Bacteria > Actinomycetota > Cellulomonas)
The steps and any description are KEGG's general ones. This genome's genes are matched to them by orthology.
Only part of this genome's gene assignments is listed here.
Class: Cellular Processes > Cell motility

[Interactions and regulation (reference wiring, genes placed by orthology)]
  fliM acts indirectly on the complex of motA + motB.
  Maltose activates CELD12_13690 [malE].

[Genes]
  fliM (CELD12_29140): flagellar motor switch protein FliM [K02416]
  motA (CELD12_29170): chemotaxis protein MotA [K02556]
  motB (CELD12_29160): chemotaxis protein MotB [K02557]
  cheB2 (CELD12_28990): two-component system, chemotaxis family, protein-glutamate methylesterase/glutaminase [K03412; EC 3.1.1.61, 3.5.1.44]
  CELD12_13690: maltose ABC transporter substrate-binding protein [K10108]
